Valine, leucine, and isoleucine metabolism in an organism or community that the file does not name
Subsystem of SRR9220429.asm1 (Gibbons-Lab/2021_microbiome_course_data), a genome-scale metabolic model of an organism or community that the file does not name. It holds 24 reactions and 38 genes.
The model file names no subsystems; reactions are grouped by the subsystem or pathway that their identifiers have in BiGG, VMH, KEGG or MetaCyc, so a group may be only a fragment of its pathway.

reaction | equation | compartment | EC | gene rule | PMID
3-hydroxyisobutyryl-CoA hydrolase | (S)-3-Hydroxyisobutyryl-CoA + H2O => 3-Hydroxy-2-methylpropanoate + Coenzyme A + H+ | cytosol | 3.1.2.4 | - | -
3-hydroxyisobutyrate dehydrogenase | 3-Hydroxy-2-methylpropanoate + Nicotinamide adenine dinucleotide => H+ + (S)-Methylmalonate semialdehyde + Nicotinamide adenine dinucleotide - reduced | cytosol | 1.1.1.35 | k141_2594_156 | -
Dihydroxy-acid dehydratase (2,3-dihydroxy-3-methylbutanoate) | (R)-2,3-Dihydroxy-3-methylbutanoate => 3-Methyl-2-oxobutanoate + H2O | cytosol | 4.2.1.9 | k141_1626_8 or k141_2428_47 | -
2-isopropylmalate synthase | 3-Methyl-2-oxobutanoate + Acetyl-CoA + H2O => 3-Carboxy-3-hydroxy-4-methylpentanoate + Coenzyme A + H+ | cytosol | 2.3.3.13 | k141_2061_1 or k141_2607_2 or k141_501_63 | -
2-isopropylmalate hydratase | 2-Isopropylmaleate + H2O <=> 3-Carboxy-3-hydroxy-4-methylpentanoate | cytosol | 4.2.1.33 | k141_501_65 or k141_501_66 or (k141_2023_2 and k141_501_65) or (k141_2023_2 and k141_501_66) or (k141_501_65 and k141_501_66) | -
Valine transaminase | 2-Oxoglutarate + L-Valine <=> 3-Methyl-2-oxobutanoate + L-Glutamate | cytosol | 2.6.1.42, 2.6.1.6 | k141_1210_3 or k141_1626_7 or k141_644_60 | -
Valine-pyruvate aminotransferase | 3-Methyl-2-oxobutanoate + L-Alanine <=> Pyruvate + L-Valine | cytosol | 2.6.1.66 | k141_2726_23 | -
2-aceto-2-hydroxybutanoate synthase | 2-Oxobutanoate + H+ + Pyruvate => (S)-2-Aceto-2-hydroxybutanoate + CO2 | cytosol | 2.2.1.6 | k141_1526_3 or k141_1626_5 or k141_2007_84 or k141_501_60 or k141_501_61 or (k141_1526_3 and k141_501_61) or (k141_1626_5 and k141_1626_6) or (k141_1626_5 and k141_501_60) or (k141_2007_84 and k141_501_60) or (k141_2090_60 and k141_501_60) or (k141_2695_30 and k141_2695_31) or (k141_501_60 and k141_501_61) | -
Ketol-acid reductoisomerase (2-Acetolactate) | (S)-2-Aceto-2-hydroxybutanoate + H+ + Nicotinamide adenine dinucleotide phosphate - reduced <=> (R)-2,3-Dihydroxy-3-methylpentanoate + Nicotinamide adenine dinucleotide phosphate | cytosol | 1.1.1.86 | k141_1626_11 or k141_1841_2 | -
Dihydroxy-acid dehydratase (2,3-dihydroxy-3-methylpentanoate) | (R)-2,3-Dihydroxy-3-methylpentanoate => (S)-3-Methyl-2-oxopentanoate + H2O | cytosol | 4.2.1.9 | k141_1626_8 or k141_2428_47 | -
Isoleucine transaminase | 2-Oxoglutarate + L-Isoleucine <=> (S)-3-Methyl-2-oxopentanoate + L-Glutamate | cytosol | 2.6.1.42 | k141_1210_3 or k141_1626_7 or k141_644_60 | -
Leucine transaminase | 2-Oxoglutarate + L-Leucine <=> 4-Methyl-2-oxopentanoate + L-Glutamate | cytosol | 2.6.1.42, 2.6.1.6, 2.6.1.67 | k141_1210_3 or k141_1626_7 or k141_644_60 | -
Leucine transaminase (irreversible) | 4-Methyl-2-oxopentanoate + L-Glutamate => 2-Oxoglutarate + L-Leucine | cytosol | 2.6.1.42, 2.6.1.6, 2.6.1.67 | k141_1626_7 or k141_2006_86 | -
Acetolactate synthase | H+ + 2 Pyruvate => (S)-2-Acetolactate + CO2 | cytosol | 2.2.1.6 | k141_1526_3 or k141_1626_5 or k141_1626_9 or k141_2007_84 or k141_501_60 or k141_501_61 or (k141_1526_3 and k141_501_61) or (k141_1626_5 and k141_1626_6) or (k141_1626_5 and k141_501_60) or (k141_2090_60 and k141_501_60) or (k141_2695_30 and k141_2695_31) or (k141_501_60 and k141_501_61) | -
Ketol-acid reductoisomerase (2,3-dihydroxy-3-methylbutanoate) | (R)-2,3-Dihydroxy-3-methylbutanoate + Nicotinamide adenine dinucleotide phosphate <=> (S)-2-Acetolactate + H+ + Nicotinamide adenine dinucleotide phosphate - reduced | cytosol | 1.1.1.383, 1.1.1.86 | k141_1626_11 or k141_1841_2 | -
IBHH | 2 methylbutyraldehyde + Nicotinamide adenine dinucleotide - reduced <=> H+ + Isobutanol + Nicotinamide adenine dinucleotide | cytosol | - | k141_2005_36 or k141_2726_4 | -
3-isopropylmalate dehydrogenase | 3-Carboxy-2-hydroxy-4-methylpentanoate + Nicotinamide adenine dinucleotide => 3-Carboxy-4-methyl-2-oxopentanoate + H+ + Nicotinamide adenine dinucleotide - reduced | cytosol | 1.1.1.85 | k141_2428_101 or k141_501_64 or k141_644_15 | -
2-Oxo-4-methyl-3-carboxypentanoate decarboxylation | 3-Carboxy-4-methyl-2-oxopentanoate + H+ => 4-Methyl-2-oxopentanoate + CO2 | cytosol | 1.1.1.85 | k141_501_64 or k141_644_15 (can also be spontaneous) | -
3-isopropylmalate dehydratase | 3-Carboxy-2-hydroxy-4-methylpentanoate <=> 2-Isopropylmaleate + H2O | cytosol | 4.2.1.33 | k141_501_65 or (k141_2023_2 and k141_501_65) or (k141_2023_2 and k141_501_66) or (k141_501_65 and k141_501_66) | -
Isovaleryl CoA synthetase | 3-Methylbutanoic acid + ATP + Coenzyme A => AMP + Isovaleryl-CoA + Diphosphate | cytosol | - | k141_241_2 | -
MB2CFO | Flavin adenine dinucleotide oxidized + 2-methylbutanoyl-CoA => Trans-2-Methylbut-2-enoyl-CoA + Flavin adenine dinucleotide reduced + 4 H+ | cytosol | - | k141_1831_3 | -
Methylmalonate semialdehyde dehydrogenase | 2-Methyl-3-oxopropanoate + Coenzyme A + Nicotinamide adenine dinucleotide => CO2 + Nicotinamide adenine dinucleotide - reduced + Propanoyl-CoA | cytosol | 1.2.1.27 | k141_2007_149 | -
L-threonine deaminase | L-Threonine => 2-Oxobutanoate + Ammonium | cytosol | 4.3.1.19 | k141_1626_9 or k141_2428_87 or k141_2569_140 or k141_2594_149 or k141_501_60 or k141_501_61 or k141_8_1 | -
Isoleucine biosynthesi step i | 2-Oxobutanoate + Hydroxy ethyl Thiamin diphosphate => (S)-2-Aceto-2-hydroxybutanoate + Thiamine diphosphate | cytosol | - | (k141_1626_5 and k141_1626_6) or (k141_2695_30 and k141_2695_31) or (k141_501_60 and k141_501_61) | -